Vitamins and Cofactor Biosynthesis in an organism or community that the file does not name
Subsystem of Eubacterium rectale ERR1022318 (petemeng/metagenomics-best-practices), a genome-scale metabolic model of an organism or community that the file does not name. It holds 4 reactions and 3 genes.
The model file names no subsystems; reactions are grouped by the subsystem or pathway that their identifiers have in BiGG, VMH, KEGG or MetaCyc, so a group may be only a fragment of its pathway.

reaction | equation | compartment | EC | gene rule | PMID
ADCPS1: adenosylcobinamide-phosphate synthase | adenosyl-cobyric acid + 1-Aminopropan-2-ol + ATP => Adenosyl cobinamide + ADP + H+ + phosphate | cytosol | 6.3.1.10 | ERR1022318.contigs.RAST.CDS.2993 | -
ADCPS2: adenosylcobinamide-phosphate synthase | adenosyl-cobyric acid + D-1-Aminopropan-2-ol O-phosphate + ATP => Adenosyl cobinamide phosphate + ADP + H+ + phosphate | cytosol | 6.3.1.10 | ERR1022318.contigs.RAST.CDS.2993 | -
CPC4MT: precorrin-4 C11-methyltransferase | S-Adenosyl-L-methionine + cobalt-precorrin 4 => S-Adenosyl-L-homocysteine + cobalt-precorrin 5 + H+ | cytosol | 2.1.1.133 | ERR1022318.contigs.RAST.CDS.2997 | -
CPC8MM: precorrin-8X methylmutase | cobalt-precorrin 8 <=> Cobyrinate | cytosol | 5.4.1.2 | ERR1022318.contigs.RAST.CDS.2995 | -